One subsystem of GCA_900200035.1 (dienerlab/2026_strain_course), a genome-scale metabolic model of an organism or community that the file does not name: 6 reactions and 5 genes.

1. L-quinate:NAD+ 3-oxidoreductase, EC 1.1.1.282
   NAD + Quinate ⇌ H+ + NADH + 5-Dehydroquinate  (cytosol)
   Genes: FZTC01000014_1_227

2. 3-Dehydroquinate hydro-lyase, EC 4.2.1.10
   5-Dehydroquinate → H2O + 3-Dehydroshikimate  (cytosol)
   Genes: FZTC01000014_1_225

3. 3-Dehydroshikimate hydro-lyase, EC 4.2.1.118
   3-Dehydroshikimate → H2O + Protocatechuate  (cytosol)
   Genes: FZTC01000019_1_730

4. Shikimate:NADP+ 3-oxidoreductase, EC 1.1.1.25
   NADP + Shikimate ⇌ H+ + NADPH + 3-Dehydroshikimate  (cytosol)
   Genes: FZTC01000009_1_15 or FZTC01000014_1_227 or FZTC01000051_1_3

5. shikimate:NAD+ 3-oxidoreductase, EC 1.1.1.282
   NAD + Shikimate ⇌ H+ + NADH + 3-Dehydroshikimate  (cytosol)
   Genes: FZTC01000014_1_227

6. L-quinate:NADP+ 3-oxidoreductase, EC 1.1.1.282
   NADP + Quinate ⇌ H+ + NADPH + 5-Dehydroquinate  (cytosol)
   Genes: FZTC01000014_1_227

Subsystem: quinate degradation II